B_fragilis_NCTC9343 (cumbof/muODE): poly(3-O-beta-D-glucopyranosyl-N-acetylgalactosamine 1-phosphate) wall teichoic acid biosynthesis
Organism: an organism or community that the file does not name
4 reactions and 5 genes.

1. ATP phosphohydrolase (protein-secreting), EC 7.1.2.2
   H2O + ATP → H+ + ADP + Phosphate  (cytosol)
   Genes: NC_003228_3_2143 or NC_003228_3_2683 or NC_003228_3_2674
   KEGG R00086; MetaNetX MNXR96131

2. UDP-N-acetyl-D-glucosamine 2-epimerase, EC 5.1.3.14
   H2O + UDP-N-acetylglucosamine → UDP + N-Acetyl-D-mannosamine  (cytosol)
   Genes: NC_003228_3_709
   KEGG R00414; MetaNetX MNXR105025

3. UDP-N-acetyl-D-glucosamine 2-epimerase, EC 5.1.3.14
   UDP-N-acetylglucosamine ⇌ UDP-N-acetyl-D-mannosamine  (cytosol)
   Genes: NC_003228_3_4230 or NC_003228_3_709
   MetaNetX MNXR105024

4. N-acetyl-D-mannosamine N-acetylmannosaminohydrolase, EC 5.1.3.14
   H2O + UDP-N-acetyl-D-mannosamine → UDP + N-Acetyl-D-mannosamine  (cytosol)
   Genes: NC_003228_3_4230 or NC_003228_3_709
   MetaNetX MNXR107680